# Biosynthesis of cofactors - Serratia sarumanii (part 1 of 2)
KEGG pathway ssar01240
Organism: Serratia sarumanii (Prokaryotes > Bacteria > Enterobacteria > Serratia)
The steps and any description are KEGG's general ones. This genome's genes are matched to them by orthology.
Only part of this genome's gene assignments is listed here.
Class: Pathway map

Heme biosynthesis, plants and bacteria, glutamate => heme (module M00121, complete in this genome)
(1) L-Glutamate => L-Glutamyl-tRNA(Glu). tRNA(Glu) + L-Glutamate + ATP <=> L-Glutamyl-tRNA(Glu) + Diphosphate + AMP (R05578, EC 6.1.1.17). Catalysed by glutamyl-tRNA synthetase: gltX (SSARUM_003408).
(2) L-Glutamyl-tRNA(Glu) => (S)-4-Amino-5-oxopentanoate. L-Glutamyl-tRNA(Glu) + NADPH + H+ <=> (S)-4-Amino-5-oxopentanoate + tRNA(Glu) + NADP+ (R04109, EC 1.2.1.70). Catalysed by glutamyl-tRNA reductase: hemA (SSARUM_001925).
(3) (S)-4-Amino-5-oxopentanoate => 5-Aminolevulinate. 5-Aminolevulinate <=> (S)-4-Amino-5-oxopentanoate (R02272, EC 5.4.3.8). Catalysed by glutamate-1-semialdehyde 2,1-aminomutase: hemL (SSARUM_000711).
(4) 5-Aminolevulinate => Porphobilinogen. 2 5-Aminolevulinate <=> Porphobilinogen + 2 H2O (R00036, EC 4.2.1.24). Catalysed by porphobilinogen synthase: hemB (SSARUM_000212).
(5) Porphobilinogen => Hydroxymethylbilane. 4 Porphobilinogen + H2O <=> Hydroxymethylbilane + 4 Ammonia (R00084, EC 2.5.1.61). Catalysed by hydroxymethylbilane synthase: hemC (SSARUM_000142).
(6) Hydroxymethylbilane => Uroporphyrinogen III. Hydroxymethylbilane <=> Uroporphyrinogen III + H2O (R03165, EC 4.2.1.75). Catalysed by uroporphyrinogen-III synthase: hemD (SSARUM_000141).
(7) Uroporphyrinogen III => Coproporphyrinogen III. Uroporphyrinogen III <=> Coproporphyrinogen III + 4 CO2 (R03197, EC 4.1.1.37). Catalysed by uroporphyrinogen decarboxylase: hemE (SSARUM_000257).
(8) Coproporphyrinogen III => Protoporphyrinogen IX. Coproporphyrinogen III + Oxygen <=> Protoporphyrinogen IX + 2 CO2 + 2 H2O (R03220, EC 1.3.3.3). Catalysed by coproporphyrinogen III oxidase: hemF (SSARUM_003451). Alternatively: Coproporphyrinogen III + 2 S-Adenosyl-L-methionine <=> Protoporphyrinogen IX + 2 CO2 + 2 L-Methionine + 2 5'-Deoxyadenosine (R06895, EC 1.3.98.3). Catalysed by oxygen-independent coproporphyrinogen III oxidase: hemN (SSARUM_004749).
(9) Protoporphyrinogen IX => Protoporphyrin. Protoporphyrinogen IX + 3 Quinone <=> Protoporphyrin + 3 Hydroquinone (R09489, EC 1.3.5.3). Catalysed by menaquinone-dependent protoporphyrinogen oxidase: hemG (SSARUM_000222).
(10) Protoporphyrin => Heme. Protoporphyrin + Fe2+ <=> Heme + 2 H+ (R00310, EC 4.98.1.1). Catalysed by protoporphyrin/coproporphyrin ferrochelatase: hemH (SSARUM_001042).

Riboflavin biosynthesis, plants and bacteria, GTP => riboflavin/FMN/FAD (module M00125, complete in this genome)
(1) GTP => 2,5-Diamino-6-(5-phospho-D-ribosylamino)pyrimidin-4(3H)-one. GTP + 4 H2O <=> Formate + 2,5-Diamino-6-(5-phospho-D-ribosylamino)pyrimidin-4(3H)-one + 2 Orthophosphate (R00425, EC 3.5.4.25). Catalysed by GTP cyclohydrolase II: ribA (SSARUM_002578).
(2) 2,5-Diamino-6-(5-phospho-D-ribosylamino)pyrimidin-4(3H)-one => 5-Amino-6-(5'-phosphoribosylamino)uracil. 2,5-Diamino-6-(5-phospho-D-ribosylamino)pyrimidin-4(3H)-one + H2O <=> 5-Amino-6-(5'-phosphoribosylamino)uracil + Ammonia (R03459, EC 3.5.4.26). Catalysed by diaminohydroxyphosphoribosylaminopyrimidine deaminase / 5-amino-6-(5-phosphoribosylamino)uracil reductase: ribD (SSARUM_000955).
(3) 5-Amino-6-(5'-phosphoribosylamino)uracil => 5-Amino-6-(5'-phospho-D-ribitylamino)uracil. 5-Amino-6-(5'-phospho-D-ribitylamino)uracil + NADP+ <=> 5-Amino-6-(5'-phosphoribosylamino)uracil + NADPH + H+ (R03458, EC 1.1.1.193). Catalysed by diaminohydroxyphosphoribosylaminopyrimidine deaminase / 5-amino-6-(5-phosphoribosylamino)uracil reductase: ribD.
(4) 5-Amino-6-(5'-phospho-D-ribitylamino)uracil => 5-Amino-6-(1-D-ribitylamino)uracil. 5-Amino-6-(5'-phospho-D-ribitylamino)uracil + H2O <=> 5-Amino-6-(1-D-ribitylamino)uracil + Orthophosphate (R07280, EC 3.1.3.104). Catalysed by FMN hydrolase / 5-amino-6-(5-phospho-D-ribitylamino)uracil phosphatase: yigB (SSARUM_000149).
(5) New starting compound: D-Ribulose 5-phosphate => L-3,4-Dihydroxybutan-2-one 4-phosphate. D-Ribulose 5-phosphate <=> L-3,4-Dihydroxybutan-2-one 4-phosphate + Formate (R07281, EC 4.1.99.12). Catalysed by 3,4-dihydroxy 2-butanone 4-phosphate synthase: ribB (SSARUM_004107).
(6) 5-Amino-6-(1-D-ribitylamino)uracil + L-3,4-Dihydroxybutan-2-one 4-phosphate => 6,7-Dimethyl-8-(D-ribityl)lumazine. 5-Amino-6-(1-D-ribitylamino)uracil + L-3,4-Dihydroxybutan-2-one 4-phosphate <=> 6,7-Dimethyl-8-(D-ribityl)lumazine + 2 H2O + Orthophosphate (R04457, EC 2.5.1.78). Catalysed by 6,7-dimethyl-8-ribityllumazine synthase: ribE (SSARUM_000956).
(7) 6,7-Dimethyl-8-(D-ribityl)lumazine => Riboflavin. 2 6,7-Dimethyl-8-(D-ribityl)lumazine <=> Riboflavin + 5-Amino-6-(1-D-ribitylamino)uracil (R00066, EC 2.5.1.9). Catalysed by riboflavin synthase: SSARUM_002117.
(8) Riboflavin => FMN. ATP + Riboflavin <=> ADP + FMN (R00549, EC 2.7.1.26). Catalysed by riboflavin kinase / FMN adenylyltransferase: ribF (SSARUM_000631).
(9) FMN => FAD. ATP + FMN <=> Diphosphate + FAD (R00161, EC 2.7.7.2). Catalysed by riboflavin kinase / FMN adenylyltransferase: ribF.

Ubiquinone biosynthesis, prokaryotes, chorismate (+ polyprenyl-PP) => ubiquinol (module M00117, complete in this genome)
(1) Chorismate <=> 4-Hydroxybenzoate. 4-Hydroxybenzoate + Pyruvate <=> Chorismate (R01302, EC 4.1.3.40). Catalysed by chorismate lyase: ubiC (SSARUM_004326).
(2) 4-Hydroxybenzoate + all-trans-Polyprenyl diphosphate => 4-Hydroxy-3-polyprenylbenzoate. all-trans-Polyprenyl diphosphate + 4-Hydroxybenzoate <=> 4-Hydroxy-3-polyprenylbenzoate + Diphosphate (R05000, EC 2.5.1.39). Catalysed by 4-hydroxybenzoate polyprenyltransferase: ubiA (SSARUM_004325).
(3) 4-Hydroxy-3-polyprenylbenzoate => 2-Polyprenylphenol. 2-Polyprenylphenol + CO2 <=> 4-Hydroxy-3-polyprenylbenzoate (R04985, EC 4.1.1.98). Catalysed by 4-hydroxy-3-polyprenylbenzoate decarboxylase: ubiD (SSARUM_000215); flavin prenyltransferase: SSARUM_003309.
(4) 2-Polyprenylphenol => 2-Polyprenyl-6-hydroxyphenol. 2-Polyprenylphenol + NADPH + H+ + Oxygen <=> 2-Polyprenyl-6-hydroxyphenol + NADP+ + H2O (R08768, EC 1.14.13.240). Catalysed by 2-polyprenylphenol 6-hydroxylase: ubiI (SSARUM_003915).
(5) 2-Polyprenyl-6-hydroxyphenol => 2-Polyprenyl-6-methoxyphenol. 2-Polyprenyl-6-hydroxyphenol + S-Adenosyl-L-methionine <=> 2-Polyprenyl-6-methoxyphenol + S-Adenosyl-L-homocysteine (R08769, EC 2.1.1.222). Catalysed by 2-polyprenyl-6-hydroxyphenyl methylase / 3-demethylubiquinone-9 3-methyltransferase: ubiG (SSARUM_003248).
(6) 2-Polyprenyl-6-methoxyphenol => 2-Methoxy-6-all-trans-polyprenyl-1,4-benzoquinol. 2-Polyprenyl-6-methoxyphenol + Oxygen <=> 2-Methoxy-6-all-trans-polyprenyl-1,4-benzoquinol + H2O (R12658, EC 1.14.13.-). Catalysed by 2-octaprenyl-6-methoxyphenol hydroxylase: ubiH (SSARUM_003916).
(7) 2-Methoxy-6-all-trans-polyprenyl-1,4-benzoquinol => 5-Methoxy-2-methyl-3-(all-trans-polyprenyl)benzene-1,4-diol. S-Adenosyl-L-methionine + 2-Methoxy-6-all-trans-polyprenyl-1,4-benzoquinol <=> S-Adenosyl-L-homocysteine + 5-Methoxy-2-methyl-3-(all-trans-polyprenyl)benzene-1,4-diol (R09737, EC 2.1.1.201). Catalysed by demethylmenaquinone methyltransferase / 2-methoxy-6-polyprenyl-1,4-benzoquinol methylase: ubiE (SSARUM_000205).
(8) 5-Methoxy-2-methyl-3-(all-trans-polyprenyl)benzene-1,4-diol => 3-Demethylubiquinol. 5-Methoxy-2-methyl-3-(all-trans-polyprenyl)benzene-1,4-diol + Reduced acceptor + Oxygen <=> 3-Demethylubiquinol + Acceptor + H2O (R12067, EC 1.14.99.60). Catalysed by 3-demethoxyubiquinol 3-hydroxylase: ubiF (SSARUM_001125).
(9) 3-Demethylubiquinol => Ubiquinol. S-Adenosyl-L-methionine + 3-Demethylubiquinol <=> S-Adenosyl-L-homocysteine + Ubiquinol (R12657, EC 2.1.1.64). Catalysed by 2-polyprenyl-6-hydroxyphenyl methylase / 3-demethylubiquinone-9 3-methyltransferase: ubiG.

Tetrahydrofolate biosynthesis, GTP => THF (module M00126, complete in this genome)
(1) GTP => Formamidopyrimidine nucleoside triphosphate. GTP + H2O <=> Formamidopyrimidine nucleoside triphosphate (R00428, EC 3.5.4.16). Catalysed by GTP cyclohydrolase IA: folE (SSARUM_001490); GTP cyclohydrolase IB: folE2 (SSARUM_002529).
(2) Formamidopyrimidine nucleoside triphosphate => 2,5-Diaminopyrimidine nucleoside triphosphate. Formamidopyrimidine nucleoside triphosphate + H2O <=> 2,5-Diaminopyrimidine nucleoside triphosphate + Formate (R05046, EC 3.5.4.16). Catalysed by GTP cyclohydrolase IA: folE; GTP cyclohydrolase IB: folE2.
(3) 2,5-Diaminopyrimidine nucleoside triphosphate <=> 2,5-Diamino-6-(5'-triphosphoryl-3',4'-trihydroxy-2'-oxopentyl)-amino-4-oxopyrimidine (R05048, EC 3.5.4.16). Catalysed by GTP cyclohydrolase IA: folE; GTP cyclohydrolase IB: folE2.
(4) 2,5-Diamino-6-(5'-triphosphoryl-3',4'-trihydroxy-2'-oxopentyl)-amino-4-oxopyrimidine => 7,8-Dihydroneopterin 3'-triphosphate. 7,8-Dihydroneopterin 3'-triphosphate + H2O <=> 2,5-Diamino-6-(5'-triphosphoryl-3',4'-trihydroxy-2'-oxopentyl)-amino-4-oxopyrimidine (R04639, EC 3.5.4.16). Catalysed by GTP cyclohydrolase IA: folE; GTP cyclohydrolase IB: folE2.
(5) 7,8-Dihydroneopterin 3'-triphosphate => Dihydroneopterin phosphate. 7,8-Dihydroneopterin 3'-triphosphate + H2O <=> Dihydroneopterin phosphate + Diphosphate (R04638, EC 3.6.1.67). Catalysed by dihydroneopterin triphosphate diphosphatase: nudB (SSARUM_002707).
(6) Dihydroneopterin phosphate => 7,8-Dihydroneopterin. Reaction R04621.
  Alternative to steps 5-6: 7,8-Dihydroneopterin 3'-triphosphate => 7,8-Dihydroneopterin. 7,8-Dihydroneopterin 3'-triphosphate + 3 H2O <=> 7,8-Dihydroneopterin + 3 Orthophosphate (R04620, EC 3.1.3.1). Catalysed by alkaline phosphatase: phoA (SSARUM_001464), SSARUM_004106.
(7) 7,8-Dihydroneopterin => 6-(Hydroxymethyl)-7,8-dihydropterin. 7,8-Dihydroneopterin <=> Glycolaldehyde + 6-(Hydroxymethyl)-7,8-dihydropterin (R03504, EC 4.1.2.25). Catalysed by 7,8-dihydroneopterin aldolase/epimerase/oxygenase: folB (SSARUM_004115).
(8) 6-(Hydroxymethyl)-7,8-dihydropterin => 6-Hydroxymethyl-7,8-dihydropterin diphosphate. ATP + 6-(Hydroxymethyl)-7,8-dihydropterin <=> AMP + 6-Hydroxymethyl-7,8-dihydropterin diphosphate (R03503, EC 2.7.6.3). Catalysed by 2-amino-4-hydroxy-6-hydroxymethyldihydropteridine diphosphokinase: folK (SSARUM_003987).
(9) From the product of step 7: 6-(Hydroxymethyl)-7,8-dihydropterin => Dihydropteroate. 6-(Hydroxymethyl)-7,8-dihydropterin + 4-Aminobenzoate <=> Dihydropteroate + H2O (R03066, EC 2.5.1.15). Catalysed by dihydropteroate synthase: folP (SSARUM_000379).
(10) From the product of step 8: 6-Hydroxymethyl-7,8-dihydropterin diphosphate => Dihydropteroate. 6-Hydroxymethyl-7,8-dihydropterin diphosphate + 4-Aminobenzoate <=> Diphosphate + Dihydropteroate (R03067, EC 2.5.1.15). Catalysed by dihydropteroate synthase: folP.
(11) Dihydropteroate => Dihydrofolate. ATP + Dihydropteroate + L-Glutamate <=> ADP + Orthophosphate + Dihydrofolate (R02237, EC 6.3.2.12, 6.3.2.17). Catalysed by dihydrofolate synthase / folylpolyglutamate synthase: folC (SSARUM_003313).
(12) Dihydrofolate <=> Tetrahydrofolate. Tetrahydrofolate + NAD+ <=> Dihydrofolate + NADH + H+ (R00936, EC 1.5.1.3). Catalysed by dihydrofolate reductase: folA (SSARUM_000648). Alternatively: Tetrahydrofolate + NADP+ <=> Dihydrofolate + NADPH + H+ (R00939, EC 1.5.1.3). Catalysed by dihydrofolate reductase: folA.

Thiamine biosynthesis, prokaryotes, AIR (+ DXP/tyrosine) => TMP/TPP (module M00127, complete in this genome)
(1) Sulfur-carrier protein => Adenylyl-[sulfur-carrier protein]. Sulfur-carrier protein + ATP <=> Adenylyl-[sulfur-carrier protein] + Diphosphate (R07459, EC 2.7.7.73). Catalysed by sulfur carrier protein ThiS adenylyltransferase: SSARUM_000252.
(2) Adenylyl-[sulfur-carrier protein] => Thiocarboxy-[sulfur-carrier protein]. [Enzyme]-S-sulfanylcysteine + Adenylyl-[sulfur-carrier protein] + Reduced acceptor <=> AMP + Thiocarboxy-[sulfur-carrier protein] + [Enzyme]-cysteine + Acceptor (R07461, EC 2.8.1.4). Catalysed by tRNA uracil 4-sulfurtransferase: thiI (SSARUM_000964).
(3) New starting compound: L-Tyrosine => Iminoglycine. L-Tyrosine + S-Adenosyl-L-methionine + Reduced acceptor <=> Iminoglycine + 4-Cresol + 5'-Deoxyadenosine + L-Methionine + Acceptor (R10246, EC 4.1.99.19). Catalysed by 2-iminoacetate synthase: thiH (SSARUM_000249).
(4) 1-Deoxy-D-xylulose 5-phosphate + Iminoglycine + Thiocarboxy-[sulfur-carrier protein] => 2-[(2R,5Z)-2-Carboxy-4-methylthiazol-5(2H)-ylidene]ethyl phosphate. 1-Deoxy-D-xylulose 5-phosphate + Iminoglycine + Thiocarboxy-[sulfur-carrier protein] <=> 2-[(2R,5Z)-2-Carboxy-4-methylthiazol-5(2H)-ylidene]ethyl phosphate + Sulfur-carrier protein + 2 H2O (R10247, EC 2.8.1.10). Catalysed by thiazole synthase: SSARUM_000250.
(5) 2-[(2R,5Z)-2-Carboxy-4-methylthiazol-5(2H)-ylidene]ethyl phosphate => 2-(2-Carboxy-4-methylthiazol-5-yl)ethyl phosphate. Reaction R09977.
(6) New starting compound: Aminoimidazole ribotide => 4-Amino-2-methyl-5-(phosphooxymethyl)pyrimidine. Aminoimidazole ribotide + S-Adenosyl-L-methionine <=> 4-Amino-2-methyl-5-(phosphooxymethyl)pyrimidine + 5'-Deoxyadenosine + L-Methionine + Formate + CO (R03472, EC 4.1.99.17). Catalysed by phosphomethylpyrimidine synthase: thiC (SSARUM_000254).
(7) 4-Amino-2-methyl-5-(phosphooxymethyl)pyrimidine => 4-Amino-5-hydroxymethyl-2-methylpyrimidine diphosphate. ATP + 4-Amino-2-methyl-5-(phosphooxymethyl)pyrimidine <=> ADP + 4-Amino-5-hydroxymethyl-2-methylpyrimidine diphosphate (R04509, EC 2.7.4.7). Catalysed by hydroxymethylpyrimidine/phosphomethylpyrimidine kinase: thiD (SSARUM_003556).
(8) 4-Amino-5-hydroxymethyl-2-methylpyrimidine diphosphate + 2-(2-Carboxy-4-methylthiazol-5-yl)ethyl phosphate => Thiamin monophosphate. 4-Amino-5-hydroxymethyl-2-methylpyrimidine diphosphate + 2-(2-Carboxy-4-methylthiazol-5-yl)ethyl phosphate <=> Thiamin monophosphate + Diphosphate + CO2 (R10712, EC 2.5.1.3). Catalysed by thiamine-phosphate pyrophosphorylase: thiE (SSARUM_000253).
(9) Thiamin monophosphate => Thiamin diphosphate. ATP + Thiamin monophosphate <=> ADP + Thiamin diphosphate (R00617, EC 2.7.4.16). Catalysed by thiamine-monophosphate kinase: thiL (SSARUM_000958).

Siroheme biosynthesis, glutamyl-tRNA => siroheme (module M00846, complete in this genome)
(1) L-Glutamyl-tRNA(Glu) => (S)-4-Amino-5-oxopentanoate. Reaction R04109 (hemA), as in step 2 of module M00121.
(2) (S)-4-Amino-5-oxopentanoate => 5-Aminolevulinate. Reaction R02272 (hemL), as in step 3 of module M00121.
(3) 5-Aminolevulinate => Porphobilinogen. Reaction R00036 (hemB), as in step 4 of module M00121.
(4) Porphobilinogen => Hydroxymethylbilane. Reaction R00084 (hemC), as in step 5 of module M00121.
(5) Hydroxymethylbilane => Uroporphyrinogen III. Reaction R03165 (hemD), as in step 6 of module M00121.
(6) Uroporphyrinogen III => Precorrin 2. 2 S-Adenosyl-L-methionine + Uroporphyrinogen III <=> 2 S-Adenosyl-L-homocysteine + Precorrin 2 (R03194, EC 2.1.1.107). Catalysed by uroporphyrin-III C-methyltransferase / precorrin-2 dehydrogenase / sirohydrochlorin ferrochelatase: cysG (SSARUM_000739), cysG (SSARUM_004459); uroporphyrin-III C-methyltransferase: hemX (SSARUM_000140).
(7) Precorrin 2 => Sirohydrochlorin. Precorrin 2 + NAD+ <=> Sirohydrochlorin + NADH + H+ (R03947, EC 1.3.1.76). Catalysed by uroporphyrin-III C-methyltransferase / precorrin-2 dehydrogenase / sirohydrochlorin ferrochelatase: cysG.
(8) Sirohydrochlorin => Siroheme. Siroheme + 2 H+ <=> Fe2+ + Sirohydrochlorin (R02864, EC 4.99.1.4). Catalysed by uroporphyrin-III C-methyltransferase / precorrin-2 dehydrogenase / sirohydrochlorin ferrochelatase: cysG.

NAD biosynthesis, aspartate => quinolinate => NAD (module M00115, complete in this genome)
(1) L-Aspartate => Iminoaspartate. L-Aspartate + Oxygen <=> Iminoaspartate + Hydrogen peroxide (R00481, EC 1.4.3.16). Catalysed by L-aspartate oxidase: nadB (SSARUM_003659). Alternatively: L-Aspartate + NAD+ <=> Iminoaspartate + NADH + H+ (R07410, EC 1.4.1.21). Catalysed by aspartate dehydrogenase: SSARUM_003958. Alternatively: L-Aspartate + NADP+ <=> Iminoaspartate + NADPH + H+ (R07407, EC 1.4.1.21). Catalysed by aspartate dehydrogenase: SSARUM_003958.
(2) Iminoaspartate => Quinolinate. Quinolinate + 2 H2O + Orthophosphate <=> Iminoaspartate + Glycerone phosphate (R04292, EC 2.5.1.72). Catalysed by quinolinate synthase: nadA (SSARUM_001197).
(3) Quinolinate => Nicotinate D-ribonucleotide. Nicotinate D-ribonucleotide + Diphosphate + CO2 <=> Quinolinate + 5-Phospho-alpha-D-ribose 1-diphosphate (R03348, EC 2.4.2.19). Catalysed by nicotinate-nucleotide pyrophosphorylase (carboxylating): nadC (SSARUM_000708).
(4) Nicotinate D-ribonucleotide => Deamino-NAD+. ATP + Nicotinate D-ribonucleotide <=> Diphosphate + Deamino-NAD+ (R03005, EC 2.7.7.18). Catalysed by nicotinate-nucleotide adenylyltransferase: nadD (SSARUM_001107).
(5) Deamino-NAD+ => NAD+. ATP + Deamino-NAD+ + L-Glutamine + H2O <=> AMP + Diphosphate + NAD+ + L-Glutamate (R00257, EC 6.3.5.1). Catalysed by NAD+ synthase (glutamine-hydrolysing): SSARUM_003633.

Pyridoxal phosphate biosynthesis, erythrose-4P => pyridoxal-P (module M00124, complete in this genome)
(1) D-Erythrose 4-phosphate <=> 4-Phospho-D-erythronate. D-Erythrose 4-phosphate + NAD+ + H2O <=> 4-Phospho-D-erythronate + NADH + H+ (R01825, EC 1.2.1.72). Catalysed by D-erythrose 4-phosphate dehydrogenase: epd (SSARUM_003948).
(2) 4-Phospho-D-erythronate <=> 2-Oxo-3-hydroxy-4-phosphobutanoate. 4-Phospho-D-erythronate + NAD+ <=> 2-Oxo-3-hydroxy-4-phosphobutanoate + NADH + H+ (R04210, EC 1.1.1.290). Catalysed by erythronate-4-phosphate dehydrogenase: pdxB (SSARUM_003318).
(3) 2-Oxo-3-hydroxy-4-phosphobutanoate <=> O-Phospho-4-hydroxy-L-threonine. O-Phospho-4-hydroxy-L-threonine + 2-Oxoglutarate <=> 2-Oxo-3-hydroxy-4-phosphobutanoate + L-Glutamate (R05085, EC 2.6.1.52). Catalysed by phosphoserine aminotransferase: serC (SSARUM_001658).
(4) O-Phospho-4-hydroxy-L-threonine => 2-Amino-3-oxo-4-phosphonooxybutyrate. O-Phospho-4-hydroxy-L-threonine + NAD+ <=> 2-Amino-3-oxo-4-phosphonooxybutyrate + NADH + H+ (R05681, EC 1.1.1.262). Catalysed by 4-hydroxythreonine-4-phosphate dehydrogenase: pdxA (SSARUM_000653), pdxA (SSARUM_001592).
(5) 2-Amino-3-oxo-4-phosphonooxybutyrate => 3-Amino-2-oxopropyl phosphate. 2-Amino-3-oxo-4-phosphonooxybutyrate <=> 3-Amino-2-oxopropyl phosphate + CO2 (R07406, EC 1.1.1.262). Catalysed by 4-hydroxythreonine-4-phosphate dehydrogenase: pdxA.
(6) 3-Amino-2-oxopropyl phosphate => Pyridoxine phosphate. 3-Amino-2-oxopropyl phosphate + 1-Deoxy-D-xylulose 5-phosphate <=> Pyridoxine phosphate + Orthophosphate + 2 H2O (R05838, EC 2.6.99.2). Catalysed by pyridoxine 5-phosphate synthase: pdxJ (SSARUM_003648).
(7) Pyridoxine phosphate => Pyridoxal phosphate. Pyridoxine phosphate + Oxygen <=> Hydrogen peroxide + Pyridoxal phosphate (R00278, EC 1.4.3.5). Catalysed by pyridoxamine 5'-phosphate oxidase: pdxH (SSARUM_002145).

De novo pyrimidine biosynthesis, glutamine (+ PRPP) => UMP (module M00051, complete in this genome)
(1) L-Glutamine => Carbamoyl phosphate. 2 ATP + L-Glutamine + HCO3- + H2O <=> 2 ADP + Orthophosphate + L-Glutamate + Carbamoyl phosphate (R00575, EC 6.3.5.5). Catalysed by carbamoyl-phosphate synthase large subunit: carB (SSARUM_000642); carbamoyl-phosphate synthase small subunit: carA (SSARUM_000641).
(2) Carbamoyl phosphate => N-Carbamoyl-L-aspartate. Carbamoyl phosphate + L-Aspartate <=> Orthophosphate + N-Carbamoyl-L-aspartate (R01397, EC 2.1.3.2). Catalysed by aspartate carbamoyltransferase catalytic subunit: pyrB (SSARUM_000440); aspartate carbamoyltransferase regulatory subunit: pyrI (SSARUM_000439).
(3) N-Carbamoyl-L-aspartate => (S)-Dihydroorotate. (S)-Dihydroorotate + H2O <=> N-Carbamoyl-L-aspartate (R01993, EC 3.5.2.3). Catalysed by dihydroorotase: pyrC (SSARUM_001824), SSARUM_004242.
(4) (S)-Dihydroorotate => Orotate. (S)-Dihydroorotate + Quinone <=> Orotate + Hydroquinone (R01868, EC 1.3.5.2). Catalysed by dihydroorotate dehydrogenase: pyrD (SSARUM_001692).
(5) Orotate + 5-Phospho-alpha-D-ribose 1-diphosphate => Orotidine 5'-phosphate. Orotidine 5'-phosphate + Diphosphate <=> Orotate + 5-Phospho-alpha-D-ribose 1-diphosphate (R01870, EC 2.4.2.10). Catalysed by orotate phosphoribosyltransferase: pyrE (SSARUM_004707).
(6) Orotidine 5'-phosphate => UMP. Orotidine 5'-phosphate <=> UMP + CO2 (R00965, EC 4.1.1.23). Catalysed by orotidine-5'-phosphate decarboxylase: pyrF (SSARUM_002562).

Pyrimidine ribonucleotide biosynthesis, UMP => UDP/UTP,CDP/CTP (module M00052, complete in this genome)
(1) UMP <=> UDP. ATP + UMP <=> ADP + UDP (R00158, EC 2.7.4.22). Catalysed by uridylate kinase: pyrH (SSARUM_003770).
(2) UDP <=> UTP. ATP + UDP <=> ADP + UTP (R00156, EC 2.7.4.6). Catalysed by nucleoside-diphosphate kinase: ndk (SSARUM_003604).
(3) UTP => CTP. ATP + UTP + Ammonia <=> ADP + Orthophosphate + CTP (R00571, EC 6.3.4.2). Catalysed by CTP synthase: pyrG (SSARUM_000724). Alternatively: ATP + UTP + L-Glutamine + H2O <=> ADP + Orthophosphate + CTP + L-Glutamate (R00573, EC 6.3.4.2). Catalysed by CTP synthase: pyrG.
(4) CTP <=> CDP. ATP + CDP <=> ADP + CTP (R00570, EC 2.7.4.6). Catalysed by nucleoside-diphosphate kinase: ndk.

Pantothenate biosynthesis, valine/L-aspartate => pantothenate (module M00119, complete in this genome)
(1) L-Valine <=> 3-Methyl-2-oxobutanoic acid. L-Valine + 2-Oxoglutarate <=> 3-Methyl-2-oxobutanoic acid + L-Glutamate (R01214, EC 2.6.1.42). Catalysed by branched-chain amino acid aminotransferase: SSARUM_004613.
(2) 3-Methyl-2-oxobutanoic acid => 2-Dehydropantoate. 5,10-Methylenetetrahydrofolate + 3-Methyl-2-oxobutanoic acid + H2O <=> Tetrahydrofolate + 2-Dehydropantoate (R01226, EC 2.1.2.11). Catalysed by 3-methyl-2-oxobutanoate hydroxymethyltransferase: panB (SSARUM_003992).
(3) 2-Dehydropantoate => (R)-Pantoate. (R)-Pantoate + NADP+ <=> 2-Dehydropantoate + NADPH + H+ (R02472, EC 1.1.1.169). Catalysed by 2-dehydropantoate 2-reductase: panE (SSARUM_000968).
(4) New starting compound: L-Aspartate => beta-Alanine. L-Aspartate <=> beta-Alanine + CO2 (R00489, EC 4.1.1.11). Catalysed by aspartate 1-decarboxylase: panD (SSARUM_003994).
(5) (R)-Pantoate + beta-Alanine => Pantothenate. ATP + (R)-Pantoate + beta-Alanine <=> AMP + Diphosphate + Pantothenate (R02473, EC 6.3.2.1). Catalysed by pantoate--beta-alanine ligase: panC (SSARUM_003993).

Coenzyme A biosynthesis, pantothenate => CoA (module M00120, complete in this genome)
(1) Pantothenate => D-4'-Phosphopantothenate. ATP + Pantothenate <=> ADP + D-4'-Phosphopantothenate (R03018, EC 2.7.1.33). Catalysed by type I pantothenate kinase: coaA (SSARUM_000229).
(2) D-4'-Phosphopantothenate => (R)-4'-Phosphopantothenoyl-L-cysteine. CTP + D-4'-Phosphopantothenate + L-Cysteine <=> CMP + Diphosphate + (R)-4'-Phosphopantothenoyl-L-cysteine (R04231, EC 6.3.2.5). Catalysed by phosphopantothenoylcysteine decarboxylase / phosphopantothenate---cysteine ligase: coaBC (SSARUM_004704).
(3) (R)-4'-Phosphopantothenoyl-L-cysteine => Pantetheine 4'-phosphate. (R)-4'-Phosphopantothenoyl-L-cysteine <=> Pantetheine 4'-phosphate + CO2 (R03269, EC 4.1.1.36). Catalysed by phosphopantothenoylcysteine decarboxylase / phosphopantothenate---cysteine ligase: coaBC.
(4) Pantetheine 4'-phosphate => Dephospho-CoA. ATP + Pantetheine 4'-phosphate <=> Diphosphate + Dephospho-CoA (R03035, EC 2.7.7.3). Catalysed by pantetheine-phosphate adenylyltransferase: coaD (SSARUM_004699).
